Glutamate metabolism in Streptococcus agalactiae LMG 15083
Subsystem of AGORA2 Streptococcus agalactiae LMG 15083, a genome-scale metabolic model of Streptococcus agalactiae LMG 15083, version 2.01. It holds 5 reactions and 5 genes.

- 2-Oxoglutarate + L-alanine <-> L-glutamate + Pyruvate in the cytosol. L-Alanine Transaminase (EC 2.6.1.2), encoded by 1105273.3.1490.peg.
- ATP + L-glutamate + H+ <-> ADP + L-Glutamyl 1-phosphate in the cytosol. ATP:L-glutamate 1-phosphotransferase, encoded by SAG0082_RS0108160 or QOR44_RS08600 [WP_001096753.1].
- ATP + L-glutamate + Ammonium -> ADP + L-glutamine + H+ + phosphate in the cytosol. Glutamine Synthetase (EC 6.3.1.2), encoded by 1105273.3.1589_18.peg.
- D-Glutamate <-> L-glutamate in the cytosol. glutamate racemase (EC 5.1.1.3), encoded by 1105273.3.1418.peg.
- 1-Pyrroline-5-carboxylate + 2 H2O + NAD+ -> L-glutamate + H+ + NADH in the cytosol. 1-pyrroline-5-carboxylate dehydrogenase (EC 1.5.1.12), no gene assigned.